One subsystem of Mus musculus (SchroederLabWSU/ecMMU1868-TPS), a genome-scale metabolic model of Mus musculus: 8 reactions and 6 genes.

- L-Cysteine + Oxygen -> 3-Sulfino-L-Alanine + 2 H+ in the cytoplasm. Cysteine oxidase (EC 1.13.11.20), encoded by Cdo1. Rhea 20441, 20442; KEGG R00893; MetaNetX MNXR96993.
- 3-Sulfino-L-Alanine + 2 H+ -> CO2 + Hypotaurine in the cytoplasm. 3-Sulfino-L-alanine carboxy-lyase (EC 4.1.1.29), encoded by Csad or Gad1 or Gad2. MetaNetX MNXR94978.
- 2 Hypotaurine + Oxygen -> 2 Taurine in the cytoplasm. Hypotaurine oxidase, no gene assigned. MetaNetX MNXR100764.
- Sodium [cytoplasm] + Taurine [cytoplasm] <-> Sodium [peroxisome] + Taurine [peroxisome]. Taurine transport (sodium symport) (cytosol to peroxisome), encoded by Slc6a6. MetaNetX MNXR104735.
- H2O + Hypotaurine + NAD+ <-> H+ + NADH + Taurine in the cytoplasm. Hypotaurine:NAD+ oxidoreductase Taurine and hypotaurine metabolism EC:1.8.1.3, no gene assigned. MetaNetX MNXR105333.
- 2 3-Sulfino-L-Alanine + 2 H+ + Oxygen -> 2 L-Cysteic Acid in the cytoplasm. Cysteinesulfinic acid oxidase, no gene assigned. MetaNetX MNXR94979.
- L-Cysteic Acid + H+ -> CO2 + Taurine in the cytoplasm. 3-Sulfoalanine carboxy-lyase (EC 4.1.1.15, 4.1.1.29), encoded by Csad or Gad1 or Gad2. Rhea 25221, 25222; KEGG R01682; MetaNetX MNXR101032.
- Cysteamine + Oxygen -> H+ + Hypotaurine in the cytoplasm. Cysteamine oxygenase (EC 1.13.11.19), encoded by Ado. MetaNetX MNXR96988.

Genes: Csad, Gad1, Gad2, Cdo1, Slc6a6, Ado

Subsystem: Taurine and hypotaurine metabolism